A KEGG organism pathway
Organism: Chitinophaga sp. 180180018-2 (Prokaryotes > Bacteria > Bacteroidota > Chitinophaga)
The steps and any description are KEGG's general ones. This genome's genes are matched to them by orthology.
Only part of this genome's gene assignments is listed here.

Reactions
- Thiamin monophosphate => Thiamin diphosphate. ATP + Thiamin monophosphate <=> ADP + Thiamin diphosphate (R00617, EC 2.7.4.16). Catalysed by thiamine-monophosphate kinase: thiL (UNH65_28540).

Name of this pathway: Thiamine metabolism - Chitinophaga sp. 180180018-2
KEGG pathway chii00730
Class: Metabolism > Metabolism of cofactors and vitamins
